Pathway: Glycolysis / Gluconeogenesis - Lacinutrix sp. WUR7
KEGG pathway lacw00010
Organism: Lacinutrix sp. WUR7 (Prokaryotes > Bacteria > Bacteroidota > Lacinutrix)
The steps and any description are KEGG's general ones. This genome's genes are matched to them by orthology.
Only part of this genome's gene assignments is listed here.
Class: Metabolism > Carbohydrate metabolism

Glycolysis is the process of converting glucose into pyruvate and generating small amounts of ATP (energy) and NADH (reducing power). It is a central pathway that produces important precursor metabolites: six-carbon compounds of glucose-6P and fructose-6P and three-carbon compounds of glycerone-P, glyceraldehyde-3P, glycerate-3P, phosphoenolpyruvate, and pyruvate. Acetyl-CoA, another important precursor metabolite, is produced by oxidative decarboxylation of pyruvate. When the enzyme genes of this pathway are examined in completely sequenced genomes, the reaction steps of three-carbon compounds from glycerone-P to pyruvate form a conserved core module, which is found in almost all organisms and which sometimes contains operon structures in bacterial genomes. Gluconeogenesis is a synthesis pathway of glucose from noncarbohydrate precursors. It is essentially a reversal of glycolysis with minor variations of alternative paths.

Gluconeogenesis, oxaloacetate => fructose-6P (module M00003, complete in this genome):
(1) Oxaloacetate => Phosphoenolpyruvate. ATP + Oxaloacetate <=> ADP + Phosphoenolpyruvate + CO2 (R00341, EC 4.1.1.49). Catalysed by phosphoenolpyruvate carboxykinase (ATP): pckA (FG167_03740), pckA (FG167_16950).
(2) Phosphoenolpyruvate <=> 2-Phospho-D-glycerate. Reaction R00658.
(3) 2-Phospho-D-glycerate <=> 3-Phospho-D-glycerate. Reaction R01518.
(4) 3-Phospho-D-glycerate <=> 3-Phospho-D-glyceroyl phosphate. ATP + 3-Phospho-D-glycerate <=> ADP + 3-Phospho-D-glyceroyl phosphate (R01512, EC 2.7.2.3). Catalysed by phosphoglycerate kinase: pgk (FG167_05475).
(5) 3-Phospho-D-glyceroyl phosphate <=> D-Glyceraldehyde 3-phosphate. D-Glyceraldehyde 3-phosphate + Orthophosphate + NAD+ <=> 3-Phospho-D-glyceroyl phosphate + NADH + H+ (R01061, EC 1.2.1.12). Catalysed by glyceraldehyde 3-phosphate dehydrogenase (phosphorylating): gap (FG167_02220).
(6) D-Glyceraldehyde 3-phosphate <=> Glycerone phosphate. Reaction R01015.
(7) Glycerone phosphate + D-Glyceraldehyde 3-phosphate <=> D-Fructose 1,6-bisphosphate. D-Fructose 1,6-bisphosphate <=> Glycerone phosphate + D-Glyceraldehyde 3-phosphate (R01068, EC 4.1.2.13). Catalysed by fructose-bisphosphate aldolase, class II: fbaA (FG167_02665).
(8) D-Fructose 1,6-bisphosphate => D-Fructose 6-phosphate. Reaction R00762.

Further reactions:
- D-Fructose 6-phosphate => D-Fructose 1,6-bisphosphate. ATP + D-Fructose 6-phosphate <=> ADP + D-Fructose 1,6-bisphosphate (R00756, EC 2.7.1.11). Catalysed by 6-phosphofructokinase 1: pfkA (FG167_12925).
- Phosphoenolpyruvate => Pyruvate. ATP + Pyruvate <=> ADP + Phosphoenolpyruvate (R00200, EC 2.7.1.40). Catalysed by pyruvate kinase: pyk (FG167_04985).
- Pyruvate + Thiamin diphosphate => 2-(alpha-Hydroxyethyl)thiamine diphosphate. Pyruvate + Thiamin diphosphate <=> 2-(alpha-Hydroxyethyl)thiamine diphosphate + CO2 (R00014, EC 1.2.4.1). Catalysed by pyruvate dehydrogenase E1 component subunit alpha: pdhA (FG167_09560).
- 2-(alpha-Hydroxyethyl)thiamine diphosphate + Enzyme N6-(lipoyl)lysine <=> [Dihydrolipoyllysine-residue acetyltransferase] S-acetyldihydrolipoyllysine + Thiamin diphosphate (R03270, EC 1.2.4.1). Catalysed by pyruvate dehydrogenase E1 component subunit alpha: pdhA.
- Enzyme N6-(dihydrolipoyl)lysine <=> Enzyme N6-(lipoyl)lysine. Enzyme N6-(dihydrolipoyl)lysine + NAD+ <=> Enzyme N6-(lipoyl)lysine + NADH + H+ (R07618, EC 1.8.1.4). Catalysed by dihydrolipoyl dehydrogenase: lpdA (FG167_15070), lpdA (FG167_16275).
- Pyruvate <=> Phosphoenolpyruvate. ATP + Pyruvate + H2O <=> AMP + Phosphoenolpyruvate + Orthophosphate (R00199, EC 2.7.9.2). Catalysed by pyruvate, water dikinase: ppsA (FG167_16675).
- Acetate => Acetyl-CoA. ATP + Acetate + CoA <=> AMP + Diphosphate + Acetyl-CoA (R00235, EC 6.2.1.1). Catalysed by acetyl-CoA synthetase: acs (FG167_15540).
- Acetaldehyde <=> Acetate. Acetaldehyde + NADP+ + H2O <=> Acetate + NADPH + H+ (R00711, EC 1.2.1.-). Catalysed by aldehyde dehydrogenase: FG167_15595.

Modules complete in this genome:
- Glycolysis, core module involving three-carbon compounds (M00002)
- Gluconeogenesis, oxaloacetate => fructose-6P (M00003)
